Cholesterol metabolism in Escherichia coli EC4100B
Subsystem of AGORA2 Escherichia coli EC4100B, a genome-scale metabolic model of Escherichia coli EC4100B, version 2.01. It holds 4 reactions and 3 genes.

reaction | equation | compartment | EC | gene rule | PMID
DMATT: Dimethylallyltranstransferase | Dimethylallyl diphosphate + Isopentenyl diphosphate → Geranyl diphosphate + Diphosphate | cytosol | 2.5.1.1 | ECOL_RS18785 and unknown gene and ECOL_RS19510 and unknown gene | -
GRTT: Geranyltranstransferase | Geranyl diphosphate + Isopentenyl diphosphate → Farnesyl diphosphate + Diphosphate | cytosol | 2.5.1.10 | (ECOL_RS19510 and unknown genes and ECOL_RS18785) or ECOL_RS18785 | -
FRTT: Farnesyltranstransferase | Farnesyl diphosphate + Isopentenyl diphosphate → 2-trans,6-trans,10-trans-geranylgeranyl diphosphate(3-) + Diphosphate | cytosol | 2.5.1.29 | ECOL_RS19510 | -
FT: Farnesyltranstransferase (Trans, Trans, Cis-Geranylgeranyl Diphosphate-Generating) | Farnesyl diphosphate + Isopentenyl diphosphate → Diphosphate + trans,trans,cis-Geranylgeranyl diphosphate | cytosol | 2.5.1.- | ECOL_RS14470 | -

Genes: ECOL_RS18785, ECOL_RS19510, ECOL_RS14470